pyruvate fermentation to (R)-acetoin I in an organism or community that the file does not name
Subsystem of L_lactis_3A (DriesClose/Validation-PaRMMoSaHN), a genome-scale metabolic model of an organism or community that the file does not name. It holds 8 reactions and 6 genes.

1. (R)-Acetoin:NAD+ oxidoreductase (rxn15373_c0), EC 1.1.1.303
   NAD + (-)-acetoin <=> H+ + NADH + DTYL  (cytosol)
   Genes: EABAIN_00235

2. pyruvate:pyruvate acetaldehydetransferase (decarboxylating) (rxn00003_c0), EC 2.2.1.6, 4.1.3.18
   H+ + 2 Pyruvate => CO2 + ALCTT  (cytosol)
   Genes: (EABAIN_06315 or EABAIN_06475 or EABAIN_11345) and EABAIN_06480
   KEGG R00006; MetaNetX MNXR106335

3. 2-Acetolactate pyruvate-lyase (carboxylating) (rxn02185_c0), EC 2.2.1.6, 4.1.3.18
   ALCTT + TPP <=> Pyruvate + 2-Hydroxyethyl-ThPP  (cytosol)
   Genes: (EABAIN_06315 or EABAIN_06475 or EABAIN_11345) and EABAIN_06480
   KEGG R03050; MetaNetX MNXR107912

4. pyruvate:thiamin diphosphate acetaldehydetransferase (decarboxylating) (rxn00011_c0), EC 2.2.1.6, 4.1.3.18
   H+ + Pyruvate + TPP => CO2 + 2-Hydroxyethyl-ThPP  (cytosol)
   Genes: EABAIN_00235 and (EABAIN_00240 or EABAIN_06480) and (EABAIN_06315 or EABAIN_06475 or EABAIN_11345)
   KEGG R00014; MetaNetX MNXR102428

5. (S)-2-Aceto-2-hydroxybutanoate pyruvate-lyase (carboxylating) (rxn03194_c0), EC 2.2.1.6, 4.1.3.18
   2-Hydroxyethyl-ThPP + 2-Oxobutyrate <=> TPP + 2-Aceto-2-hydroxybutanoate  (cytosol)
   Genes: (EABAIN_06315 or EABAIN_06475 or EABAIN_11345) and EABAIN_06480

6. (S)-2-Acetolactate pyruvate-lyase (carboxylating) (rxn15491_c0), EC 2.2.1.6, 4.1.3.18
   TPP + (2S)-2-hydroxy-2-methyl-3-oxobutanoate <=> Pyruvate + 2-Hydroxyethyl-ThPP  (cytosol)
   Genes: (EABAIN_06315 or EABAIN_06475 or EABAIN_11345) and EABAIN_06480

7. pyruvate:2-oxobutanoate acetaldehydetransferase (decarboxylating) (rxn08043_c0), EC 2.2.1.6, 4.1.3.18
   H+ + Pyruvate + 2-Oxobutyrate => CO2 + 2-Aceto-2-hydroxybutanoate  (cytosol)
   Genes: (EABAIN_06315 or EABAIN_06475 or EABAIN_11345) and EABAIN_06480

8. pyruvate:pyruvate acetaldehydetransferase (decarboxylating) (rxn15021_c0), EC 2.2.1.6, 4.1.3.18
   H+ + 2 Pyruvate => CO2 + (2S)-2-hydroxy-2-methyl-3-oxobutanoate  (cytosol)
   Genes: (EABAIN_06315 or EABAIN_06475 or EABAIN_11345) and EABAIN_06480